# Degradation of flavonoids - Arthrobacter sp. ATA002
KEGG pathway arta00946
Organism: Arthrobacter sp. ATA002 (Prokaryotes > Bacteria > Actinomycetota > Arthrobacter)
Genes are placed on KEGG's reference pathway by orthology. The organism may not use every step.
Only part of this genome's gene assignments is listed here.
Class: Metabolism > Biosynthesis of other secondary metabolites

[Reactions]
  Daidzin => Daidzein. Daidzin + H2O <=> Daidzein + beta-D-Glucose (R13051, EC 3.2.1.21). Catalysed by beta-glucosidase: OL239_05405.
  Genistin => Genistein. Genistin + H2O <=> Genistein + beta-D-Glucose (R13052, EC 3.2.1.21). Catalysed by beta-glucosidase: OL239_05405.
  Isoquercitrin => Quercetin. Isoquercitrin + H2O <=> Quercetin + beta-D-Glucose (R13065, EC 3.2.1.21). Catalysed by beta-glucosidase: OL239_05405.
  Naringenin 7-O-beta-D-glucoside => Naringenin. Naringenin 7-O-beta-D-glucoside + H2O <=> Naringenin + beta-D-Glucose (R13081, EC 3.2.1.21). Catalysed by beta-glucosidase: OL239_05405.
